SRR9222348.asm1 (Gibbons-Lab/2021_microbiome_course_data): Mannan Metabolism
Organism: an organism or community that the file does not name
7 reactions and 1 gene.
The model file names no subsystems; reactions are grouped by the subsystem or pathway that their identifiers have in BiGG, VMH, KEGG or MetaCyc, so a group may be only a fragment of its pathway.

- Galactomannan(n=4 repeat units mannose, alpha-1,4 man) + 3 H2O => D-Galactose + 3 D-Mannose in the cytosol. Hydrolysis of galactomannan, encoded by k141_110_75. MetaNetX MNXR99988.
- Galactomannan(n=6 repeat units mannose, alpha-1,4 man) + 5 H2O => 2 D-Galactose + 4 D-Mannose in the cytosol. Hydrolysis of galactomannan, encoded by k141_110_75. MetaNetX MNXR99990.
- Glucomannan (n=4 repeat units, glc beta-1,4 man) + 3 H2O => D-Glucose + 3 D-Mannose in the cytosol. Hydrolysis of glucomannan, encoded by k141_110_75. MetaNetX MNXR100181.
- Glucomannan (n=6 repeat units, glc beta-1,4 man) + 5 H2O => 2 D-Glucose + 4 D-Mannose in the cytosol. Hydrolysis of glucomannan, encoded by k141_110_75. MetaNetX MNXR100183.
- H2O + Mannotetraose => D-Mannose + Mannotriose (beta-1,4) in the cytosol. Mannase, encoded by k141_110_75. MetaNetX MNXR101388.
- H2O + Mannotriose (beta-1,4) => D-Mannose + Mannobiose (beta-1,4) in the cytosol. Mannase, encoded by k141_110_75. MetaNetX MNXR101387.
- H2O + Mannobiose (beta-1,4) => 2 D-Mannose in the cytosol. Mannase, encoded by k141_110_75. MetaNetX MNXR101386.